Pyrimidine synthesis in Enterococcus faecium UAA944
Subsystem of AGORA2 Enterococcus faecium UAA944, a genome-scale metabolic model of Enterococcus faecium UAA944, version 2.01. It holds 22 reactions and 15 genes.

1. Carbamoyl-Phosphate Synthase (Glutamine-Hydrolysing), EC 6.3.5.5
   2 ATP + L-glutamine + Water + Bicarbonate → 2 ADP + Carbamoyl phosphate + L-glutamate + 2 proton + hydrogenphosphate  (cytosol)
   Genes: 1157465.3.2279_1.peg or 1157465.3.2280_4.peg

2. aspartate carbamoyltransferase, EC 2.1.3.2
   L-aspartate + Carbamoyl phosphate → N-Carbamoyl-L-aspartate + proton + hydrogenphosphate  (cytosol)
   Genes: 1157465.3.2282_5.peg

3. Dihydroorotase, EC 3.5.2.3
   (S)-dihydroorotate + Water ⇌ N-Carbamoyl-L-aspartate + proton  (cytosol)
   Genes: 1157465.3.2281_6.peg

4. CTP Synthase (Glutamine), EC 6.3.4.2
   ATP + L-glutamine + Water + UTP → ADP + CTP + L-glutamate + 2 proton + hydrogenphosphate  (cytosol)
   Genes: 1157465.3.612_19.peg

5. Fumarate dependent DHORD, EC 1.3.98.1
   (S)-dihydroorotate + Fumarate → Orotate + Succinate  (cytosol)
   Genes: 1157465.3.2204_9.peg

6. Orotidine-5-phosphate pyrophosphate phosphoribosyltransferase, EC 2.4.2.10
   Orotate + 5-Phospho-alpha-D-ribose 1-diphosphate → Orotidine 5-phosphate + Diphosphate  (cytosol)
   Genes: 1157465.3.2275_13.peg

7. Orotidine-5-Phosphate Decarboxylase, EC 4.1.1.23
   proton + Orotidine 5-phosphate → Carbon dioxide + UMP  (cytosol)
   Genes: 1157465.3.2276_14.peg

8. Uridine Kinase (ATP:Uridine), EC 2.7.1.213, 2.7.1.48
   ATP + Uridine → ADP + proton + UMP  (cytosol)
   Genes: SKO_RS04490

9. cytidine kinase (dCTP:Cytidine), EC 2.7.1.48
   Cytidine + dCTP → CMP + dCDP + proton  (cytosol)
   Genes: SKO_RS04490

10. cytidine kinase (dUTP:Cytidine), EC 2.7.1.48
   Cytidine + dUTP → CMP + dUDP + proton  (cytosol)
   Genes: SKO_RS04490

11. cytidine kinase (dATP:Cytidine), EC 2.7.1.48
   Cytidine + dATP → CMP + dADP + proton  (cytosol)
   Genes: SKO_RS04490

12. cytidine kinase (dGTP:Cytidine), EC 2.7.1.48
   Cytidine + dGTP → CMP + dGDP + proton  (cytosol)
   Genes: SKO_RS04490

13. cytidine kinase (dTTP:Cytidine), EC 2.7.1.48
   Cytidine + dTTP → CMP + dTDP + proton  (cytosol)
   Genes: SKO_RS04490

14. uridine kinase (GTP:Uridine), EC 2.7.1.48
   GTP + Uridine → GDP + proton + UMP  (cytosol)
   Genes: SKO_RS04490

15. uridine kinase (ITP:Uridine), EC 2.7.1.48
   ITP(3-) + Uridine → proton + IDP(3-) + UMP  (cytosol)
   Genes: SKO_RS04490

16. uridine kinase (UTP:Uridine), EC 2.7.1.48
   Uridine + UTP → proton + UDP + UMP  (cytosol)
   Genes: SKO_RS04490

17. uridine kinase (dCTP:Uridine), EC 2.7.1.48
   dCTP + Uridine → dCDP + proton + UMP  (cytosol)
   Genes: SKO_RS04490

18. uridine kinase (dUTP:Uridine), EC 2.7.1.48
   dUTP + Uridine → dUDP + proton + UMP  (cytosol)
   Genes: SKO_RS04490

19. uridine kinase (dATP:Uridine), EC 2.7.1.48
   dATP + Uridine → dADP + proton + UMP  (cytosol)
   Genes: SKO_RS04490

20. uridine kinase (dGTP:Uridine), EC 2.7.1.48
   dGTP + Uridine → dGDP + proton + UMP  (cytosol)
   Genes: SKO_RS04490

21. uridine kinase (dTTP:Uridine), EC 2.7.1.48
   dTTP + Uridine → dTDP + proton + UMP  (cytosol)
   Genes: SKO_RS04490

22. yUMP synthetase, EC 4.2.1.70
   alpha-D-Ribose 5-phosphate + uracil ⇌ Water + Pseudouridine 5-phosphate  (cytosol)
   Genes: (SKO_RS04075 and SKO_RS09175) or unknown genes and (SKO_RS16600 or SKO_RS04480) and SKO_RS11870 and SKO_RS10645)

Genes: 1157465.3.2282_5.peg, 1157465.3.2279_1.peg, 1157465.3.2280_4.peg, 1157465.3.612_19.peg, 1157465.3.2204_9.peg, 1157465.3.2281_6.peg, 1157465.3.2276_14.peg, 1157465.3.2275_13.peg, SKO_RS04490, SKO_RS04075, SKO_RS09175, SKO_RS16600, SKO_RS04480, SKO_RS11870, SKO_RS10645